Path2Models BMID000000142610: Benzoate degradation
Organism: Salmonella enterica subsp. enterica serovar Typhimurium str. U288
8 reactions and 9 genes.
The model assigns no subsystems; reactions are grouped by the KEGG pathway of their KEGG reaction, so a group may be only a fragment of its pathway. Arrows are two-way because the pipeline did not curate directions.

1. (S)-3-Hydroxybutanoyl-CoA hydro-lyase (MNXR1863_i), EC 4.2.1.-, 4.2.1.116, 4.2.1.17, 4.2.1.55
   H2O + crotonoyl-CoA(4-) ⇌ (S)-3-hydroxybutanoyl-CoA(4-)  (intracellular)
   Genes: STU288_08325 or STU288_20080

2. (S)-3-Hydroxybutanoyl-CoA:NADP+ oxidoreductase (MNXR5688_i), EC 1.1.1.157, 1.1.1.35
   H(+) + acetoacetyl-CoA(4-) + NADPH ⇌ (S)-3-hydroxybutanoyl-CoA(4-) + NADP(+)  (intracellular)
   Genes: STU288_08325 or STU288_20080

3. 3-oxoadipate:NADP+ oxidoreductase (MNXR7242_i), EC 1.3.1.32
   H(+) + maleylacetate + NADPH ⇌ NADP(+) + 3-oxoadipate  (intracellular)
   Genes: MetaCyc_GH9O_4562_MONOMER

4. Acetyl-CoA:acetyl-CoA C-acetyltransferase (MNXR341_i), EC 2.3.1.16, 2.3.1.9
   CoA + acetoacetyl-CoA(4-) ⇌ 2 acetyl-CoA(4-)  (intracellular)
   Genes: STU288_15260

5. acetaldehyde:NAD+ oxidoreductase (CoA-acetylating) (MNXR353_i), EC 1.2.1.10
   H(+) + NADH(2-) + acetyl-CoA(4-) ⇌ CoA + acetaldehyde + NAD(+)  (intracellular)
   Genes: STU288_05120 or STU288_08685 or MetaCyc_GH9O_1491_MONOMER

6. 2-Hydroxymuconate semialdehyde:NAD+ 6-oxidoreductase (MNXR55632_i), EC 1.2.1.-, 1.2.1.32, 1.2.1.85
   2-Hydroxymuconate semialdehyde + H2O + NAD(+) ⇌ H(+) + NADH(2-) + (3E)-2-oxohex-3-enedioate  (intracellular)
   Genes: MetaCyc_GH9O_2448_MONOMER

7. 4-Oxalocrotonate carboxy-lyase (MNXR59375_i), EC 4.1.1.77
   H(+) + (3E)-2-oxohex-3-enedioate ⇌ CO(2) + 2-Hydroxy-2,4-pentadienoate  (intracellular)
   Genes: MetaCyc_GH9O_2444_MONOMER

8. benzoate:CoA ligase (AMP-forming) (MNXR9744_i), EC 6.2.1.25
   diphosphate(3-) + AMP + benzoyl-CoA ⇌ CoA + benzoate + ATP  (intracellular)

Genes: STU288_08325, STU288_20080, STU288_15260, STU288_05120, STU288_08685, MetaCyc_GH9O_1491_MONOMER, MetaCyc_GH9O_2444_MONOMER, MetaCyc_GH9O_2448_MONOMER, MetaCyc_GH9O_4562_MONOMER